Pyrimidine metabolism in an organism or community that the file does not name
Subsystem of modelGb1_bin43 (Angione-Lab/XTREAM-WP2-metabolic-modelling), a genome-scale metabolic model of an organism or community that the file does not name. It holds 4 reactions and 4 genes.
The model file names no subsystems; reactions are grouped by the subsystem or pathway that their identifiers have in BiGG, VMH, KEGG or MetaCyc, so a group may be only a fragment of its pathway.

reaction | equation | compartment | EC | gene rule | PMID
Dihydropyrimidinase | 5,6-dihydrouracil + H2O -> N-Carbamoyl-beta-alanine + H+ | cytosol | 3.5.2.2 | NODE_17760_length_4505_cov_21_075281 or NODE_88933_length_1724_cov_19_560815 | -
Beta-ureidopropionase | N-Carbamoyl-beta-alanine + H2O + 2 H+ -> Beta-Alanine + CO2 + Ammonium | cytosol | 3.5.1.6 | - | -
Pyruvate kinase(5) | H+ + IDP + Phosphoenolpyruvate -> ITP + Pyruvate | cytosol | 2.7.1.40 | NODE_7530_length_7215_cov_22_560056 | -
Thymidylate synthase (FAD dependent) | DUMP + H+ + 5,10-Methylenetetrahydrofolate + NADPH -> DTMP + NADP+ + 5,6,7,8-Tetrahydrofolate | cytosol | 2.1.1.148 | NODE_50089_length_2452_cov_21_592407 | -

Genes: NODE_17760_length_4505_cov_21_075281, NODE_88933_length_1724_cov_19_560815, NODE_7530_length_7215_cov_22_560056, NODE_50089_length_2452_cov_21_592407